Glycine, serine and threonine metabolism in Erysipelotrichaceae bacterium 3 1 53 (metagenomic species pangenome msp_0278)
Subsystem of Gut microbiome atlas model msp_0278, a genome-scale metabolic model of Erysipelotrichaceae bacterium 3 1 53 (metagenomic species pangenome msp_0278). It holds 19 reactions.
The model file names no subsystems; reactions are grouped by the subsystem or pathway that their identifiers have in BiGG, VMH, KEGG or MetaCyc, so a group may be only a fragment of its pathway.

reaction | equation | compartment | EC | gene rule | PMID
rxn00337: ATP:L-aspartate 4-phosphotransferase | ATP + L-Aspartate + H+ ⇌ ADP + 4-Phospho-L-aspartate | cytosol | 2.7.2.4 | - | -
rxn01643: L-Aspartate-4-semialdehyde:NADP+ oxidoreductase (phosphorylating) | NADP + Phosphate + L-Aspartate4-semialdehyde ⇌ NADPH + 4-Phospho-L-aspartate | cytosol | 1.2.1.11 | - | -
rxn00433: Sarcosine:oxygen oxidoreductase (demethylating) | H2O + O2 + Sarcosine → H2O2 + Glycine + Formaldehyde | cytosol | 1.5.3.1 | - | -
rxn00541: L-Threonine acetaldehyde-lyase | Glycine + Acetaldehyde → L-Threonine | cytosol | 4.1.2.5 | - | -
rxn00737: L-threonine ammonia-lyase | L-Threonine → NH3 + 2-Oxobutyrate | cytosol | 4.3.1.19 | - | -
rxn00692: 5,10-Methylenetetrahydrofolate:glycine hydroxymethyltransferase | H2O + Glycine + 5-10-Methylenetetrahydrofolate ⇌ L-Serine + Tetrahydrofolate | cytosol | 2.1.2.1 | - | -
rxn00165: L-serine ammonia-lyase | L-Serine → NH3 + Pyruvate | cytosol | 4.2.1.13, 4.3.1.15, 4.3.1.17, 4.3.1.19 | - | -
rxn01964: L-Serine hydro-lyase (adding indoleglycerol-phosphate) | L-Serine + Indoleglycerol phosphate → H2O + L-Tryptophan + Glyceraldehyde3-phosphate | cytosol | 4.2.1.20 | - | -
rxn01011: D-Glycerate:NADP+ 2-oxidoreductase | NADH + H+ + Hydroxypyruvate → NAD + Glycerate | cytosol | 1.1.1.26, 1.1.1.29, 1.1.1.81 | - | -
rxn01013: D-Glycerate:NADP+ 2-oxidoreductase | NADPH + H+ + Hydroxypyruvate → NADP + Glycerate | cytosol | 1.1.1.79, 1.1.1.81 | - | -
rxn01300: ATP:L-homoserine O-phosphotransferase | ATP + L-Homoserine → ADP + O-Phospho-L-homoserine | cytosol | 2.7.1.39 | - | -
rxn01069: O-Phospho-L-homoserine phospho-lyase (adding water) | H2O + O-Phospho-L-homoserine → Phosphate + H+ + L-Threonine | cytosol | 4.2.3.1, 4.2.99.2 | - | -
rxn01833: Aminoacetone:oxygen oxidoreductase(deaminating)(flavin-containing) | H2O + O2 + Aminoacetone → NH3 + H2O2 + 2-Oxopropanal | cytosol | 1.4.3.4, 1.4.3.6, 1.4.3.21 | - | -
rxn04142: L-Allothreonine acetaldehyde-lyase | L-Allothreonine → Glycine + Acetaldehyde | cytosol | 4.1.2.5 | - | -
rxn06493: dihydrolipoylprotein:NAD+ oxidoreductase | NAD + Dihydrolipolprotein ⇌ NADH + H+ + Lipoylprotein | cytosol | 1.8.1.4 | - | -
rxn01101: 3-Phospho-D-glycerate:NAD+ 2-oxidoreductase | NADH + H+ + 3-Phosphonooxypyruvate → NAD + 3-Phosphoglycerate | cytosol | 1.1.1.95 | - | -
rxn02914: 3-Phosphoserine:2-oxoglutarate aminotransferase | 2-Oxoglutarate + phosphoserine ⇌ L-Glutamate + 3-Phosphonooxypyruvate | cytosol | 2.6.1.52 | - | -
rxn04786: L-2,4-diaminobutyrate:2-oxoglutarate 4-aminotransferase | L-Glutamate + L-Aspartate4-semialdehyde ⇌ 2-Oxoglutarate + L-2,4-Diaminobutyrate | cytosol | 2.6.1.76 | - | -
rxn07465: L-2,4-diaminobutanoate carboxy-lyase | H+ + L-2,4-Diaminobutyrate → CO2 + 1,3-Propanediamine | cytosol | 4.1.1.86 | - | -